KBase model GCF_000247715.1, a genome-scale metabolic model of Gordonia polyisoprenivorans VH2: subsystems with one or two reactions
The model file names no subsystems; reactions are grouped by the subsystem or pathway that their identifiers have in BiGG, VMH, KEGG or MetaCyc, so a group may be only a fragment of its pathway.

Biosynthesis of siderophore group nonribosomal peptides
- H2O + Isochorismate -> Pyruvate + 2,3-Dihydroxy-2,3-dihydrobenzoate in the cytosol. Isochorismate pyruvate-hydrolase (EC 3.3.2.1), encoded by GPOL_RS17095.

Cysteine Metabolism
- H2O + ATP + GTP + Sulfate <-> Phosphate + PPi + GDP + H+ + APS in the cytosol. Sulfate adenyltransferase, encoded by cysD [GPOL_RS14785] and cysC [GPOL_RS20535] and cysC [GPOL_RS07080] and cysD [GPOL_RS20540] and GPOL_RS14790 and cysD [GPOL_RS07075].

(aminomethyl)phosphonate degradation
- H2O + PPi -> 2 Phosphate + H+ in the cytosol. diphosphate phosphohydrolase (EC 3.6.1.1), encoded by GPOL_RS11920 or GPOL_RS21785.

Methionine Metabolism
- L-Serine + Homocysteine <-> H2O + Cystathionine in the cytosol. L-Serine hydro-lyase (adding homocysteine) (EC 4.2.1.22), encoded by GPOL_RS07480.

Polycyclic aromatic hydrocarbon degradation
- NADH + O2 + 2 H+ + 1-Hydroxy-2-naphthoate -> H2O + NAD + CO2 + 1,2-Naphthalenediol in the cytosol. 1-hydroxy-2-naphthoate,NADH:oxygen oxidoreductase (2-hydroxylating, decarboxylating) (EC 1.14.13.1, 1.14.13.135), encoded by hpxO [GPOL_RS15510] and GPOL_RS24825 and GPOL_RS19865.

Transport, Vacuolar
- H2O [cytosol] -> H2O [extracellular space]. H2Ot5, no gene assigned.
- L-Lysine [cytosol] + H+ [extracellular space] <-> L-Lysine [extracellular space] + H+ [cytosol]. L-lysine transport out via proton antiport reversible, encoded by GPOL_RS02590.

Purine and Pyrimidine Biosynthesis
- S-Dihydroorotate + Menaquinone 8 -> Orotate + Menaquinol 8 in the cytosol. dihydroorotic acid (menaquinone-8) (EC 1.3.3.1), encoded by GPOL_RS11865.

Cyanoamino acid metabolism
- L-Glutamate + L-3-Cyanoalanine <-> H2O + gamma-Glutamyl-beta-cyanoalanine in the cytosol. (5-Glutamyl)-peptide:amino-acid 5-glutamyltransferase (EC 2.3.2.2), encoded by GPOL_RS00915.

Vitamin B12 metabolism
- 0.5 O2 + H+ + Precorrin 3A <-> Precorrin 3B in the cytosol. Precorrin 3A + Oxygen <=> Precorrin 3B, encoded by GPOL_RS12080.

Butirosin and neomycin biosynthesis
- NADH + FMN + 2 H+ -> NAD + FMNH2 in the cytosol. FMNH2:NAD+ oxidoreductase (EC 1.5.1.-, 1.5.1.29, 1.5.1.39), encoded by GPOL_RS22560 and GPOL_RS17965.

catechol degradation to beta-ketoadipate
- Muconolactone <-> H+ + cis,cis-Muconate in the cytosol. 2,5-Dihydro-5-oxofuran-2-acetate lyase (decyclizing) (EC 5.5.1.1), encoded by GPOL_RS19480.
- Muconolactone <-> 3-oxoadipate-enol-lactone in the cytosol. 5-oxo-2,5-dihydrofuran-2-acetate delta3-delat2-isomerase (EC 5.3.3.4), encoded by catC [GPOL_RS19475].

Teichoic acid biosynthesis
- Isopentenyldiphosphate + all-trans-Hexaprenyl diphosphate -> PPi + H+ + all-trans-Heptaprenyl diphosphate in the cytosol. trans-hexaprenyltranstransferase (EC 2.5.1.-, 2.5.1.30), encoded by GPOL_RS05845.

superpathway of phospholipid biosynthesis I (bacteria)
- Glycerol-3-phosphate + strcoa -> CoA + 1-octadecanoyl-sn-glycerol 3-phosphate in the cytosol. acyl-CoA:sn-glycerol-3-phosphate 1-O-acyltransferase (EC 2.3.1.15), encoded by GPOL_RS14620.

Peptidoglycan Metabolism
- ATP + NH3 + Undecaprenyl-diphospho-N-acetylmuramoyl-(N-acetylglucosamine)-L-alanyl-D-glutamyl-L-lysyl-D-alanyl-D-alanine -> ADP + Phosphate + H+ + Undecaprenyl-diphospho-N-acetylmuramoyl-(N-acetylglucosamine)-L-alanyl-D-glutaminyl-L-lysyl-D-alanyl-D-alanine in the cytosol. Undecaprenyl-diphospho-N-acetylmuramoyl-(N-acetylglucosamine)- (EC 6.3.1.2), encoded by glnA [GPOL_RS14250] and glnT [GPOL_RS00235] and glnA [GPOL_RS14285].

Aminobenzoate degradation
- H2O + Benzamide -> NH3 + Benzoate in the cytosol. Acylamide aminohydrolase (EC 3.5.1.4), encoded by GPOL_RS04835 and GPOL_RS14750 and GPOL_RS23515 and GPOL_RS23490.

Transport, Outer Membrane Porin
- fe3 [extracellular space] -> fe3 [cytosol]. FE3t4, encoded by efeB [GPOL_RS07090] and efeO [GPOL_RS07095] and efeO [GPOL_RS22275] and efeB [GPOL_RS22980] and efeB [GPOL_RS22285].
- K+ [extracellular space] <-> K+ [cytosol]. Potassium uptake (EC 1.A.1.-.-), encoded by GPOL_RS16590 and GPOL_RS11845.

1,3-propanediol biosynthesis (engineered)
- D-Glucose [extracellular space] + H+ [extracellular space] <-> D-Glucose [cytosol] + H+ [cytosol]. D-glucose transport in via proton symport, encoded by GPOL_RS15755.

Butanoate metabolism
- NAD + BDOH <-> NADH + H+ + ACTN in the cytosol. (R,R)-Butane-2,3-diol:NAD+ oxidoreductase (EC 1.1.1.4), encoded by GPOL_RS17495 and GPOL_RS05220.
- ATP + CoA + Acetoacetate -> PPi + AMP + H+ + Acetoacetyl-CoA in the cytosol. Acetoacetate:CoA ligase (AMP-forming) (EC 6.2.1.16), encoded by (GPOL_RS16330 and GPOL_RS05970 and GPOL_RS19930 and GPOL_RS05975) or (GPOL_RS04390 and GPOL_RS21640 and GPOL_RS13545 and GPOL_RS21645 and GPOL_RS12680 and fadD5 [GPOL_RS14505] and GPOL_RS20820 and fadD1 [GPOL_RS18530] and GPOL_RS01135 and GPOL_RS11630 and GPOL_RS12170 and GPOL_RS00410 and GPOL_RS07785 and GPOL_RS18985 and GPOL_RS12750 and GPOL_RS24815 and fadD8 [GPOL_RS21570] and GPOL_RS05970 and GPOL_RS23645 and GPOL_RS15600 and GPOL_RS24570 and fadD5 [GPOL_RS12355] and GPOL_RS20250 and GPOL_RS10370 and GPOL_RS21685 and GPOL_RS19835 and GPOL_RS04375 and GPOL_RS21425 and GPOL_RS04495 and GPOL_RS16330 and GPOL_RS24750 and GPOL_RS19930 and GPOL_RS14075 and GPOL_RS00330 and GPOL_RS09430 and GPOL_RS19085).

superoxide radicals degradation
- 2 H+ + 2 O2- -> O2 + H2O2 in the cytosol. Superoxide:superoxide oxidoreductase (EC 1.15.1.1), encoded by GPOL_RS04075 or GPOL_RS01665.

superpathway of chorismate metabolism
- H2O + GTP -> Formate + H+ + 7,8-Dihydroneopterin 3'-triphosphate in the cytosol. GTP 7,8-8,9-dihydrolase (EC 3.5.4.16), encoded by folE [GPOL_RS21750].
- 1-4-Dihydroxy-2-naphthoate + Farnesylfarnesylgeraniol -> CO2 + PPi + 2-Demethylmenaquinol 8 in the cytosol. 1,4-dihydroxy-2-naphthoate octaprenyltransferase (EC 2.5.1.74), no gene assigned.

TCA cycle VII (acetate-producers)
- L-Malate + Ubiquinone-8 -> Oxaloacetate + Ubiquinol-8 in the cytosol. FAD-dependent malate dehydrogenase (EC 1.1.5.4, 1.1.99.16), encoded by mqo [GPOL_RS06905] and mqo [GPOL_RS10155].

Dioxin degradation
- NADH + O2 + 2 H+ + SALC -> H2O + NAD + CO2 + Catechol in the cytosol. salicylate,NADH:oxygen oxidoreductase (1-hydroxylating, decarboxylating) (EC 1.14.13.1), encoded by hpxO [GPOL_RS15510] and GPOL_RS24825 and GPOL_RS19865.

Oxidoreduction of electron transfer metabolites
- NADH [cytosol] + 4.5 H+ [cytosol] + Ubiquinone-8 [cytosol] <-> NAD [cytosol] + 3.5 H+ [extracellular space] + Ubiquinol-8 [cytosol]. NADH dehydrogenase (ubiquinone-8 & 3.5 protons) (EC 1.6.5.3), encoded by GPOL_RS23800 and nuoN [GPOL_RS23840] and GPOL_RS23835 and GPOL_RS23785 and nuoK [GPOL_RS23825] and nuoI [GPOL_RS23815] and nuoL [GPOL_RS23830] and GPOL_RS23820 and GPOL_RS23780 and GPOL_RS23795 and nuoH [GPOL_RS23810] and GPOL_RS23790 and GPOL_RS23805.

Alanine and Aspartate Metabolism
- H2O + FAD + H+ + D-Alanine <-> NH3 + Pyruvate + FADH2 in the cytosol. D-Amino acid dehydrogenase (EC 1.4.99.1), encoded by GPOL_RS03230.

Lipids
- NADH + H+ + (2E)-Hexadecenoyl-CoA -> NAD + Palmitoyl-CoA in the cytosol. acyl-CoA dehydrogenase (hexadecanoyl-CoA), encoded by GPOL_RS24830 and GPOL_RS22735 and GPOL_RS08460.

heterolactic fermentation
- NAD + 6-Phospho-D-gluconate <-> NADH + CO2 + D-Ribulose5-phosphate in the cytosol. rxn11040 (EC 1.1.1.343, 1.1.1.44), encoded by gnd [GPOL_RS00015] and gndA [GPOL_RS25615].

ATP biosynthesis
- ADP [cytosol] + Phosphate [cytosol] + 4 H+ [extracellular space] <-> H2O [cytosol] + ATP [cytosol] + 3 H+ [cytosol]. F(1)-ATPase (EC 3.6.3.14, 7.1.2.2), encoded by GPOL_RS09025 and atpA [GPOL_RS09030] and GPOL_RS09045 and atpD [GPOL_RS09040] and GPOL_RS09035.

adenosylcobalamin biosynthesis II (aerobic)
- S-Adenosyl-L-methionine + UroporphyrinogenIII <-> S-Adenosyl-homocysteine + H+ + Precorrin 1 in the cytosol. S-adenosyl-L-methionine:uroporphyrinogen-III C-methyltransferase (EC 2.1.1.107), encoded by GPOL_RS05250 and cobA [GPOL_RS10200].
- S-Adenosyl-L-methionine + Precorrin 1 <-> S-Adenosyl-homocysteine + Precorrin 2 in the cytosol. S-adenosyl-L-methionine:precorrin-1 C-methyltransferase (EC 2.1.1.107), encoded by GPOL_RS05250 and cobA [GPOL_RS10200].

D-Alanine metabolism
- L-Alanine <-> D-Alanine in the cytosol. alanine racemase (EC 5.1.1.1), encoded by alr [GPOL_RS07945].
- ATP + 2 D-Alanine -> ADP + Phosphate + H+ + Ala-Ala in the cytosol. D-AlanineD-Alanine ligase (ADP-forming) (EC 6.3.2.4), no gene assigned.

aerobic respiration I (cytochrome c)
- NADH + H+ + Ubiquinone-8 -> NAD + Ubiquinol-8 in the cytosol. dihydronicotinamide adenine dinucleotide-coenzyme Q reductase (EC 1.6.5.2, 1.6.5.3, 1.6.5.9), encoded by GPOL_RS13535 and GPOL_RS25670 and GPOL_RS24010 and GPOL_RS19370.
- Succinate + Ubiquinone-8 <-> Fumarate + Ubiquinol-8 in the cytosol. fumarate reductase complex (i.e. FRD, involved in anaerobic respiration, repressed in aerobic respiration) (EC 1.3.5.1, 1.3.99.1), encoded by (GPOL_RS18115 and sdhA [GPOL_RS08310]) or (GPOL_RS08315 and sdhC [GPOL_RS08320]) or (GPOL_RS18115 and sdhA [GPOL_RS08310] and GPOL_RS08305 and GPOL_RS18120).

acetoin degradation
- NAD + CoA + ACTN <-> NADH + Acetyl-CoA + H+ + Acetaldehyde in the cytosol. acetyl-CoA:acetoin O-acetyltransferase (EC 2.3.1.190), encoded by GPOL_RS07950.

ophiobolin F biosynthesis
- Isopentenyldiphosphate + Geranylgeranyl diphosphate -> PPi + H+ + pendp in the cytosol. geranylgeranyl-diphosphate:isopentenyl-diphosphate transtransferase (EC 2.5.1.81), encoded by GPOL_RS05845.

enterobacterial common antigen biosynthesis
- UDP-N-acetylglucosamine + Undecaprenylphosphate <-> UMP + Undecaprenyl diphospho N-acetyl-glucosamine in the cytosol. UDP-N-acetyl-D-glucosamine:undecaprenyl-phosphate N-acetyl-D-glucosamine phosphotransferase (EC 2.7.8.33), encoded by GPOL_RS09000.

Quinone Biosynthesis
- Isopentenyldiphosphate + pendp -> PPi + H+ + all-trans-Hexaprenyl diphosphate in the cytosol. PPTT (EC 2.5.1.-, 2.5.1.33), encoded by GPOL_RS05845.

Selenocompound metabolism
- H2O + ATP + Selenide <-> Phosphate + AMP + 2 H+ + Selenophosphate in the cytosol. ATP:selenide, water phosphotransferase (EC 2.7.9.3), encoded by selD [GPOL_RS04945].

pyruvate fermentation to hexanol (engineered)
- NADH + H+ + (2E)-Hexenoyl-CoA -> NAD + Hexanoyl-CoA in the cytosol. trans-2-hexenoyl-CoA  reductase (NAD+) (EC 1.3.1.44), encoded by GPOL_RS24830 and GPOL_RS22735 and GPOL_RS08460.

pyruvate to cytochrome bo oxidase electron transfer
- H2O + Pyruvate + Ubiquinone-8 -> CO2 + Acetate + Ubiquinol-8 in the cytosol. pyruvic (cytochrome b1) dehydrogenase (EC 1.2.2.2, 1.2.5.1), encoded by poxB [GPOL_RS25500].

long-chain fatty acid activation
- ATP + CoA + ocdca -> PPi + AMP + H+ + strcoa in the cytosol. acyl-coenzyme A ligase (EC 6.2.1.3), encoded by GPOL_RS04390 and GPOL_RS21640 and GPOL_RS13545 and GPOL_RS12680 and GPOL_RS21645 and GPOL_RS20820 and fadD5 [GPOL_RS14505] and fadD1 [GPOL_RS18530] and GPOL_RS01135 and GPOL_RS11630 and GPOL_RS07785 and GPOL_RS00410 and GPOL_RS12170 and GPOL_RS18985 and GPOL_RS12750 and GPOL_RS24815 and fadD8 [GPOL_RS21570] and GPOL_RS05970 and GPOL_RS23645 and GPOL_RS15600 and GPOL_RS24570 and fadD5 [GPOL_RS12355] and GPOL_RS20250 and GPOL_RS21685 and GPOL_RS19835 and GPOL_RS04375 and GPOL_RS21425 and GPOL_RS04495 and GPOL_RS24750 and GPOL_RS16330 and GPOL_RS19930 and GPOL_RS14075 and GPOL_RS00330 and GPOL_RS09430 and GPOL_RS19085.
- ATP + CoA + Myristic acid -> PPi + AMP + H+ + Myristoyl-CoA in the cytosol. acyl-coenzyme A ligase (EC 6.2.1.3), encoded by GPOL_RS04390 and GPOL_RS21640 and GPOL_RS13545 and GPOL_RS12680 and GPOL_RS21645 and GPOL_RS20820 and fadD5 [GPOL_RS14505] and fadD1 [GPOL_RS18530] and GPOL_RS01135 and GPOL_RS11630 and GPOL_RS07785 and GPOL_RS00410 and GPOL_RS12170 and GPOL_RS18985 and GPOL_RS12750 and GPOL_RS24815 and fadD8 [GPOL_RS21570] and GPOL_RS05970 and GPOL_RS23645 and GPOL_RS15600 and GPOL_RS24570 and fadD5 [GPOL_RS12355] and GPOL_RS20250 and GPOL_RS21685 and GPOL_RS19835 and GPOL_RS04375 and GPOL_RS21425 and GPOL_RS04495 and GPOL_RS16330 and GPOL_RS24750 and GPOL_RS19930 and GPOL_RS14075 and GPOL_RS00330 and GPOL_RS09430 and GPOL_RS19085.

L-valine degradation I
- FADH2 + Methacrylyl-CoA -> FAD + H+ + Isobutyryl-CoA in the cytosol. isobutyryl-CoA dehydrogenase (EC 1.3.8.-), encoded by GPOL_RS18785 or (GPOL_RS03570 and GPOL_RS16630 and GPOL_RS25055).

Valine, leucine, and isoleucine metabolism
- NAD + 3-Hydroxyisobutyrate <-> NADH + H+ + 3-Oxo-2-methylpropanoate in the cytosol. 3-Hydroxy-2-methylpropanoate:NAD+ oxidoreductase (EC 1.1.1.31), encoded by mmsB [GPOL_RS18780] or (GPOL_RS02720 and GPOL_RS04700 and GPOL_RS12615 and GPOL_RS01635 and GPOL_RS12360 and GPOL_RS03000).
- NAD + 2-Isopropylmalate -> NADH + CO2 + 4MOP in the cytosol. 3-isopropylmalate dehydrogenase, no gene assigned.

Central Metabolism
- CO2 + H+ + Succinyl-CoA + Reducedferredoxin <-> CoA + 2-Oxoglutarate + Oxidizedferredoxin in the cytosol. 2-oxoglutarate synthase (rev) (EC 1.2.7.3), encoded by GPOL_RS22125.

Carbon fixation pathways in prokaryotes
- Fumarate + FADH2 -> FAD + Succinate + H+ in the cytosol. Succinate:(acceptor) oxidoreductase (EC 1.3.99.1), encoded by sdhC [GPOL_RS08320] or GPOL_RS08315 or (GPOL_RS18115 and sdhA [GPOL_RS08310] and GPOL_RS08305 and GPOL_RS18120).

superpathway of cytosolic glycolysis (plants), pyruvate dehydrogenase and TCA cycle
- NAD + CoA + 2-Oxoglutarate <-> NADH + CO2 + Succinyl-CoA in the cytosol. 2-Oxoglutarate dehydrogenase complex (EC 1.2.1.M9, 1.2.4.2, 1.8.1.4), encoded by GPOL_RS08865 or GPOL_RS08865.

Channel-type facilitator
- H+ [extracellular space] + K+ [cytosol] <-> H+ [cytosol] + K+ [extracellular space]. potassium transport out via proton antiport (EC 2.A.37.-.-), encoded by GPOL_RS10765 and GPOL_RS10770.

Styrene degradation
- H2O + Acrylamide -> NH3 + Acrylate in the cytosol. AMID5 (EC 3.5.1.4), encoded by GPOL_RS04835 and GPOL_RS14750 and GPOL_RS23515 and GPOL_RS23490.

trehalose biosynthesis I
- UDP-glucose + D-glucose-6-phosphate <-> UDP + Trehalose 6-phosphate in the cytosol. UDPglucose:D-glucose-6-phosphate 1-alpha-D-glucosyltransferase (EC 2.4.1.15), encoded by GPOL_RS04905.

Inositol Metabolism
- H2O + DKDI -> H+ + DKH in the cytosol. rxn03931 (EC 3.7.1.-), encoded by iolD [GPOL_RS17415].

Nucleotide Metabolism
- AMP + Triphosphate <-> ADP + PPi in the cytosol. adenylate kinase (Inorganic triphosphate), encoded by GPOL_RS17745.

arsenic detoxification (mammals)
- Arsenite [cytosol] <-> Arsenite [extracellular space]. arsenite transporter via uniport, encoded by GPOL_RS20815.

superpathway of histidine, purine, and pyrimidine biosynthesis
- S-Dihydroorotate + Ubiquinone-8 -> Orotate + Ubiquinol-8 in the cytosol. (S)-dihydroorotate:quinone oxidoreductase (EC 1.3.3.1, 1.3.5.2), encoded by GPOL_RS11865.

Tryptophan metabolism
- H2O + Indole-3-acetamide -> NH3 + Indoleacetate in the cytosol. Indole-3-acetamide amidohydrolase (EC 3.5.1.4), encoded by GPOL_RS04835 and GPOL_RS14750 and GPOL_RS23515 and GPOL_RS23490.

Respiration
- NADP + H+ + Reducedferredoxin <-> NADPH + Oxidizedferredoxin in the cytosol. Ferredoxin:NADP+ oxidoreductase (EC 1.18.1.2), encoded by GPOL_RS21855 and GPOL_RS07420 and GPOL_RS06130 and GPOL_RS18695 and GPOL_RS06515 and GPOL_RS07415.

sedoheptulose bisphosphate bypass
- ATP + Sedoheptulose7-phosphate <-> ADP + H+ + Sedoheptulose 1,7-bisphosphate in the cytosol. ATP:Sedoheptulose 7-phosphate 1-phosphotransferase (EC 2.7.1.11), encoded by GPOL_RS15165.

Alternate Carbon
- S-Adenosyl-L-methionine + trans-Aconitate <-> S-Adenosyl-homocysteine + (E)-3-(Methoxycarbonyl)pent-2-enedioate in the cytosol. S-adenosyl-L-methionine:(E)-prop-1-ene-1,2,3-tricarboxylate 2'-O-methyltransferase (EC 2.1.1.144), encoded by GPOL_RS02335.

superpathway of purine nucleotides de novo biosynthesis II
- ATP + Formate + GAR -> ADP + Phosphate + H+ + N-Formyl-GAR in the cytosol. glycinamide ribonucleotide transformylase (EC 2.1.2.-), encoded by purT [GPOL_RS21885].

pentose phosphate pathway (oxidative branch) I
- NADP + D-glucose-6-phosphate <-> NADPH + H+ + 6-phospho-D-glucono-1-5-lactone in the cytosol. D-glucose-6-phosphate:NADP+ 1-oxidoreductase (EC 1.1.1.363, 1.1.1.49), encoded by GPOL_RS23040 and zwf [GPOL_RS11420].

Fatty acid activation
- ATP + CoA + octadecenoate -> PPi + AMP + Octadecenoyl-CoA in the cytosol. fatty-acid--CoA ligase (octadecenoate), encoded by GPOL_RS04390 and GPOL_RS21640 and GPOL_RS13545 and GPOL_RS21645 and GPOL_RS12680 and fadD5 [GPOL_RS14505] and GPOL_RS20820 and fadD1 [GPOL_RS18530] and GPOL_RS01135 and GPOL_RS11630 and GPOL_RS12170 and GPOL_RS00410 and GPOL_RS07785 and GPOL_RS18985 and GPOL_RS12750 and GPOL_RS24815 and fadD8 [GPOL_RS21570] and GPOL_RS05970 and GPOL_RS23645 and GPOL_RS15600 and GPOL_RS24570 and fadD5 [GPOL_RS12355] and GPOL_RS20250 and GPOL_RS21685 and GPOL_RS19835 and GPOL_RS04375 and GPOL_RS21425 and GPOL_RS04495 and GPOL_RS16330 and GPOL_RS24750 and GPOL_RS19930 and GPOL_RS14075 and GPOL_RS00330 and GPOL_RS09430 and GPOL_RS19085.

Lipid A-core biosynthesis (E. coli K-12)
- 3 H+ + kdo2-lipid a + ADP-L-glycero-D-manno-heptose -> ADP + heptosyl-kdo2-lipidA in the cytosol. heptosyltransferase I (LPS core synthesis) (EC 2.4.-.-), no gene assigned.
- ADP-L-glycero-D-manno-heptose + heptosyl-kdo2-lipidA -> ADP + heptosyl-heptosyl-kdo2-lipidA in the cytosol. heptosyltransferase II (LPS core synthesis) (EC 2.-.-.-), no gene assigned.

L-lysine biosynthesis I
- Pyruvate + L-Aspartate4-semialdehyde -> 2 H2O + H+ + Dihydrodipicolinate in the cytosol. L-Aspartate-4-semialdehyde hydro-lyase (adding pyruvate and cyclizing) (EC 4.2.1.52), no gene assigned.

Fatty acid synthesis
- 15 NADPH + Acetyl-CoA + 22 H+ + 8 Malonyl-CoA -> 7 H2O + 15 NADP + 9 CoA + 8 CO2 + octadecenoate in the cytosol. b-ketoacyl synthetase (n-C18:1), no gene assigned.

Threonine and Lysine Metabolism
- NADPH + NH3 + 2 H+ + tetrahydrodipicolinate -> NADP + meso-2,6-Diaminopimelate in the cytosol. diaminopimelate dehydrogenase, no gene assigned.

superpathway of (Kdo)2-lipid A biosynthesis
- D-Ribulose5-phosphate -> D-Arabinose5-phosphate in the cytosol. D-arabinose-5-phosphate aldose-ketose-isomerase (EC 5.3.1.13), no gene assigned.